bigg_universe (cdanielmachado/carveme): Transport, extracellular (part 10 of 17)
Organism: an organism or community that the file does not name
2866 reactions.
The model file names no subsystems; reactions are grouped by the subsystem or pathway that their identifiers have in BiGG, VMH, KEGG or MetaCyc, so a group may be only a fragment of its pathway.

1458. Hydroxylated testosterone transport (6HTSTSTERONEte)
   6 beta hydroxy testosterone [cytosol] <-> 6 beta hydroxy testosterone [extracellular space]
   MetaNetX MNXR95098

1459. Nucleobase transport, 6-mercaptopurine (extracellular) (6MPURt)
   6-Mercaptopurine [extracellular space] <-> 6-Mercaptopurine [cytosol]
   MetaNetX MNXR95100

1460. Transport of Cholesta-5, 7-Dien-3Beta-Ol, Active Transport (7DHCHSTEROLt)
   Cholesta-5,7-dien-3beta-ol [cytosol] + ATP [cytosol] + H2O [cytosol] <-> Cholesta-5,7-dien-3beta-ol [extracellular space] + ADP [cytosol] + H+ [cytosol] + Phosphate [cytosol]

1461. Transport of Cholesta-5, 7-Dien-3Beta-Ol, Diffusion (7DHCHSTEROLtd)
   Cholesta-5,7-dien-3beta-ol [cytosol] <-> Cholesta-5,7-dien-3beta-ol [extracellular space]

1462. Transport of 7-Ketolithocholate, Active Transport (7KILTCHOLATP)
   7-Ketolithocholate [cytosol] + ATP [cytosol] + H2O [cytosol] <-> 7-Ketolithocholate [extracellular space] + ADP [cytosol] + H+ [cytosol] + Phosphate [cytosol]

1463. Transport of 7-Ketolithocholate, Sodium Symport (7KILTCHOLt)
   7-Ketolithocholate [cytosol] + Sodium [cytosol] <-> 7-Ketolithocholate [extracellular space] + Sodium [extracellular space]

1464. Transport of 7-Hydroxy-Octanoate, Extracellular (7OHOCTAte)
   7-Hydroxy-Octanoate [cytosol] <-> 7-Hydroxy-Octanoate [extracellular space]

1465. 8 Amino 7 oxononanoate reversible transport via proton symport (8AONNt2)
   8-Amino-7-oxononanoate [extracellular space] + H+ [extracellular space] <-> 8-Amino-7-oxononanoate [cytosol] + H+ [cytosol]
   MetaNetX MNXR95113

1466. Assumed Passive Diffusion into Extracellular Space (AACTte)
   Aminoacetone [extracellular space] <-> Aminoacetone [cytosol]

1467. D-Arabitol Transport via Diffusion (ABT_Dt)
   D-Arabitol [extracellular space] <-> D-Arabitol [cytosol]

1468. L arabinitol transport via passive diffusion (ABTt)
   L Arabinitol [extracellular space] <-> L Arabinitol [cytosol]
   MetaNetX MNXR95190

1469. Acetaldehyde reversible transport (ACALDt)
   Acetaldehyde [extracellular space] <-> Acetaldehyde [cytosol]
   MetaNetX MNXR95212

1470. Acetyl-coa transport (ACCOAgt)
   Acetyl-CoA [cytosol] <-> Acetyl-CoA [golgi apparatus]
   MetaNetX MNXR95223

1471. Acetic ester transport  extracellular (ACESt)
   Acetic ester C4H8O2 [cytosol] <-> Acetic ester C4H8O2 [extracellular space]
   MetaNetX MNXR95229

1472. Acetone transport via proton symport (ACETONEt2)
   Acetone [extracellular space] + H+ [extracellular space] <-> Acetone [cytosol] + H+ [cytosol]
   MetaNetX MNXR95230

1473. Blood group intracellular transport (ACGALFUCGALACGALFUC12GAL14ACGLCGALGLUSIDEte)
   Type IIIA glycolipid [extracellular space] <-> Type IIIA glycolipid [cytosol]
   MetaNetX MNXR95237

1474. Blood group intracellular transport (ACGALFUCGALACGALFUC12GAL14ACGLCGALGLUSIDEte_cho)
   Type IIIA glycolipid [extracellular space] <-> Type IIIA glycolipid [cytosol]
   MetaNetX MNXR95238

1475. Blood group intracellular transport (ACGALFUCGALACGALFUCGALACGLCGAL14ACGLCGALGLUSIDEte)
   Type IIIAb [extracellular space] <-> Type IIIAb [cytosol]
   MetaNetX MNXR95239

1476. Blood group intracellular transport (ACGALFUCGALACGALFUCGALACGLCGAL14ACGLCGALGLUSIDEte_cho)
   Type IIIAb [extracellular space] <-> Type IIIAb [cytosol]
   MetaNetX MNXR95240

1477. N-Acetylgalactosamine Export (ACGALtr)
   N-Acetyl-D-galactosamine [cytosol] <-> N-Acetyl-D-galactosamine [extracellular space]

1478. Transport of N-Acetyl-L-Glutamate, Diffusion (ACGLUtd)
   N-Acetyl-L-glutamate [cytosol] <-> N-Acetyl-L-glutamate [extracellular space]

1479. Extracellular Transport of Acetyl-Glycine (ACGLYte)
   Acetyl-Glycine [cytosol] <-> Acetyl-Glycine [extracellular space]

1480. Transport of Acetyl Homoserine, Extracellular (ACHOMte)
   Acetylhomoserine [cytosol] <-> Acetylhomoserine [extracellular space]

1481. Transport of Acetyl Isoleucine, Extracellular (ACILEte)
   Acetyl Isoleucine (Chemspider Id: 9964364) [cytosol] <-> Acetyl Isoleucine (Chemspider Id: 9964364) [extracellular space]

1482. Transport of Acetyl Leucine, Extracellular (ACLEUte)
   N-Acetylleucine [cytosol] <-> N-Acetylleucine [extracellular space]

1483. Intracellular Transport of Acetyl-Lysine (ACLYStm)
   Acetyl-L-Lysine [mitochondria] <-> Acetyl-L-Lysine [cytosol]

1484. Transport of Acetyl-Lysine, Extracellular (ACLYSt)
   Acetyl-L-Lysine [cytosol] <-> Acetyl-L-Lysine [extracellular space]

1485. ACN13ACNGALGBSIDEte
   Sialyl (1,3) sialyl (2,6) galactosylgloboside (homo sapiens) [cytosol] <-> Sialyl (1,3) sialyl (2,6) galactosylgloboside (homo sapiens) [extracellular space]
   MetaNetX MNXR95280

1486. Acn13acngalgbside hs transport (ACN13ACNGALGBSIDEte_cho)
   Sialyl (1,3) sialyl (2,6) galactosylgloboside [cytosol] <-> Sialyl (1,3) sialyl (2,6) galactosylgloboside [extracellular space]
   MetaNetX MNXR95281

1487. ACN23ACNGALGBSIDEte
   Sialyl (2,3) sialyl (2,6) galactosylgloboside (homo sapiens) [cytosol] <-> Sialyl (2,3) sialyl (2,6) galactosylgloboside (homo sapiens) [extracellular space]
   MetaNetX MNXR95282

1488. Acn23acngalgbside transport (ACN23ACNGALGBSIDEte_cho)
   Sialyl (2,3) sialyl (2,6) galactosylgloboside [cytosol] <-> Sialyl (2,3) sialyl (2,6) galactosylgloboside [extracellular space]
   MetaNetX MNXR95283

1489. Blood group intracellular transport (ACNACNGAL14ACGLCGALGLUSIDEte)
   3',8'-LD1 [extracellular space] <-> 3',8'-LD1 [cytosol]
   MetaNetX MNXR95284

1490. Blood group intracellular transport (ACNACNGAL14ACGLCGALGLUSIDEte_cho)
   3',8'-LD1 [extracellular space] <-> 3',8'-LD1 [cytosol]
   MetaNetX MNXR95285

1491. ACNACNGALGBSIDEte
   Disialyl galactosylgloboside (homo sapiens) [cytosol] <-> Disialyl galactosylgloboside (homo sapiens) [extracellular space]
   MetaNetX MNXR95286

1492. Acnacngalgbside hs transport (ACNACNGALGBSIDEte_cho)
   Disialyl galactosylgloboside [cytosol] <-> Disialyl galactosylgloboside [extracellular space]
   MetaNetX MNXR95287

1493. Blood group intracellular transport (ACNGALACGLCGAL14ACGLCGALGLUSIDEte)
   VI3NeuAc-nLc6Cer [extracellular space] <-> VI3NeuAc-nLc6Cer [cytosol]
   MetaNetX MNXR95293

1494. Blood group intracellular transport (ACNGALACGLCGAL14ACGLCGALGLUSIDEte_cho)
   VI3NeuAc-nLc6Cer [extracellular space] <-> VI3NeuAc-nLc6Cer [cytosol]
   MetaNetX MNXR95294

1495. Diffusion of N(2)-Acetyl-L-Ornithine (ACORNt)
   N2-Acetyl-L-ornithine [cytosol] <-> N2-Acetyl-L-ornithine [extracellular space]

1496. Extracellular Transport of Acetyl-Threonine (ACTHRte)
   Acetyl-Threonine [cytosol] <-> Acetyl-Threonine [extracellular space]

1497. Secretion of N-Acetyl-Tyrosine (ACTYRte)
   N-Acetyl-Tyrosine [cytosol] <-> N-Acetyl-Tyrosine [extracellular space]

1498. Adenine transport via diffusion (ADEt)
   Adenine [extracellular space] <-> Adenine [cytosol]
   MetaNetX MNXR95445

1499. Adenine transport in via proton symport (ADEt2)
   Adenine [extracellular space] + H+ [extracellular space] <-> Adenine [cytosol] + H+ [cytosol]
   Rhea 28719, 28720; MetaNetX MNXR95446

1500. Adenosine facilated transport in cytosol (ADNt)
   Adenosine [extracellular space] <-> Adenosine [cytosol]
   MetaNetX MNXR95460

1501. Adenosine transport (Na/Adn cotransport) (ADNt4)
   Adenosine [extracellular space] + Sodium [extracellular space] <-> Adenosine [cytosol] + Sodium [cytosol]
   MetaNetX MNXR95462

1502. Adenosine transport (1:2 Na/Adn cotransport) (ADNt5)
   Adenosine [extracellular space] + 2 Sodium [extracellular space] <-> Adenosine [cytosol] + 2 Sodium [cytosol]
   MetaNetX MNXR95463

1503. Transport of Adipic Acid, Diffusion (ADPACtd)
   Adipic acid; hexane-1,6-dioic acid [cytosol] <-> Adipic acid; hexane-1,6-dioic acid [extracellular space]

1504. Secretion of 2-Hydroxyadipic Acid (ADPOHt)
   2-Hydroxyadipic Acid [cytosol] <-> 2-Hydroxyadipic Acid [extracellular space]

1505. ADPribose transport (ADPRIBt)
   ADPribose [extracellular space] <-> ADPribose [cytosol]
   MetaNetX MNXR95481

1506. Xenobiotic transport (AFLATOXINte)
   Aflatoxin c [extracellular space] <-> Aflatoxin c [cytosol]
   MetaNetX MNXR95503

1507. Transport of Agmatinium into Extracellular Space (AGRMte)
   Agmatine [cytosol] <-> Agmatine [extracellular space]

1508. Glucuronidated compound transport (AHANDROSTANGLCte)
   Etiocholan-3alpha-ol-17-one 3-glucuronide [cytosol] + ATP [cytosol] + H2O [cytosol] <-> ADP [cytosol] + Etiocholan-3alpha-ol-17-one 3-glucuronide [extracellular space] + H+ [cytosol] + Phosphate [cytosol]
   MetaNetX MNXR95623

1509. Transport of 3Alpha-Hydroxy-5Beta-Androstan-17-One, Extracellular (AHANDROSTANte)
   3alpha-Hydroxy-5beta-androstan-17-one [cytosol] + ATP [cytosol] + H2O [cytosol] <-> ADP [cytosol] + 3alpha-Hydroxy-5beta-androstan-17-one [extracellular space] + H+ [cytosol] + Phosphate [cytosol]

1510. HMR 9178 (HMR_9178)
   3alpha-Hydroxy-5beta-androstan-17-one [cytosol] <-> 3alpha-Hydroxy-5beta-androstan-17-one [extracellular space]

1511. Transport of 5-amino-1-(5-phospho-D-ribosyl)imidazole-4-carboxamide(2-) (AICARte)
   5-Amino-1-(5-Phospho-D-ribosyl)imidazole-4-carboxamide [extracellular space] <-> 5-Amino-1-(5-Phospho-D-ribosyl)imidazole-4-carboxamide [cytosol]
   MetaNetX MNXR95641

1512. 1-alkyl 2-acylglycerol 3-phosphocholine transport (AK2LGCHOLt_cho)
   1-alkyl 2-lysoglycerol 3-phosphocholine [extracellular space] <-> 1-alkyl 2-lysoglycerol 3-phosphocholine [cytosol]
   MetaNetX MNXR95651

1513. Transport of Alanylalanine by the apical PEPT1 amino acid transporters across the brush border cells of the enterocytes of the intestine and renal cells (ALAALAPEPT1tc)
   D-Alanyl-D-alanine [extracellular space] + H+ [extracellular space] <-> D-Alanyl-D-alanine [cytosol] + H+ [cytosol]
   MetaNetX MNXR95676

1514. Transport of AlaArgCys, Extracellular (ALAARGCYSt)
   Alanyl-Arginyl-Cysteine [extracellular space] + H+ [extracellular space] <-> Alanyl-Arginyl-Cysteine [cytosol] + H+ [cytosol]

1515. Transport of AlaArgGly, Extracellular (ALAARGGLYt)
   Alanyl-Arginyl-Glycine [extracellular space] + H+ [extracellular space] <-> Alanyl-Arginyl-Glycine [cytosol] + H+ [cytosol]

1516. Transport of AlaAsnLeu, Extracellular (ALAASNLEUt)
   Alanyl-Asparaginyl-Leucine [extracellular space] + H+ [extracellular space] <-> Alanyl-Asparaginyl-Leucine [cytosol] + H+ [cytosol]

1517. Transport of AlaGlyLys, Extracellular (ALAGLYLYSt)
   Alanyl-Glycyl-Lysine [extracellular space] + H+ [extracellular space] <-> Alanyl-Glycyl-Lysine [cytosol] + H+ [cytosol]

1518. Transport of AlaHisAla, Extracellular (ALAHISALAt)
   Alanyl-Histidyl-Alanine [extracellular space] + H+ [extracellular space] <-> Alanyl-Histidyl-Alanine [cytosol] + H+ [cytosol]

1519. Transport of AlaLysThr, Extracellular (ALALYSTHRt)
   Alanyl-Lysine-Threonine [extracellular space] + H+ [extracellular space] <-> Alanyl-Lysine-Threonine [cytosol] + H+ [cytosol]

1520. Aldosterone transport (ALDSTRNte)
   Aldstrn c [cytosol] <-> Aldstrn c [extracellular space]
   MetaNetX MNXR95763

1521. Allantoin irreversible uniport (ALLTNti)
   Allantoin [extracellular space] <-> Allantoin [cytosol]
   MetaNetX MNXR95771

1522. Allantoate irreversible uniport (ALLTTti)
   Allantoate [extracellular space] <-> Allantoate [cytosol]
   MetaNetX MNXR95773

1523. Assumed Passive Diffusion into Extracellular Space (AMETAMte)
   S-Adenosylmethioninamine [cytosol] <-> S-Adenosylmethioninamine [extracellular space]

1524. AMPt
   AMP [extracellular space] <-> AMP [cytosol]
   MetaNetX MNXR95830

1525. Secretion of 19-Hydroxyandrost-4-Ene-3, 17-Dione (AND19ONEt)
   19-Hydroxyandrost-4-Ene-3,17-Dione [cytosol] <-> 19-Hydroxyandrost-4-Ene-3,17-Dione [extracellular space]

1526. Transport of 5Alpha-Androstane-3, 17-Dione, Extracellular (ANDRSTANDRte)
   5alpha-androstane-3,17-dione [cytosol] + ATP [cytosol] + H2O [cytosol] <-> ADP [cytosol] + 5alpha-androstane-3,17-dione [extracellular space] + H+ [cytosol] + Phosphate [cytosol]

1527. Transport of Androst-4-Ene-3, 17-Dione, Extracellular (ANDRSTNDNte)
   Androst-4-ene-3,17-dione [cytosol] + ATP [cytosol] + H2O [cytosol] <-> ADP [cytosol] + Androst-4-ene-3,17-dione [extracellular space] + H+ [cytosol] + Phosphate [cytosol]

1528. Glucuronidated compound transport (ANDRSTRNGLCte)
   Androsterone glucuronide [cytosol] + ATP [cytosol] + H2O [cytosol] <-> ADP [cytosol] + Androsterone glucuronide [extracellular space] + H+ [cytosol] + Phosphate [cytosol]
   MetaNetX MNXR95836

1529. Androsterone transport (ANDRSTRNte)
   Andrstrn c [extracellular space] <-> Andrstrn c [cytosol]
   MetaNetX MNXR95838

1530. Transport of anthranilate (ANTHte)
   Anthranilate [extracellular space] <-> Anthranilate [cytosol]
   MetaNetX MNXR95845

1531. Xenobiotic transport (ANTIPYRENEte)
   Antipyrene c [extracellular space] <-> Antipyrene c [cytosol]
   MetaNetX MNXR95847

1532. Xenobiotic transport (APNNOXte)
   Alpha-Pinene-oxide [extracellular space] <-> Alpha-Pinene-oxide [cytosol]
   MetaNetX MNXR95884

1533. Xenobiotic transport (APPNNte)
   (+)-alpha-Pinene [extracellular space] <-> (+)-alpha-Pinene [cytosol]
   MetaNetX MNXR95896

1534. Aquacob(III)alamin uptake (AQCOBALt)
   Aquacob(III)alamin [extracellular space] <-> Aquacob(III)alamin [cytosol]
   MetaNetX MNXR95905

1535. D arabinose reversible transport (ARAB_Dt)
   D Arabinose [extracellular space] <-> D Arabinose [cytosol]
   MetaNetX MNXR95912

1536. L arabinoase extracellular transport (ARAB_Lt)
   L-Arabinose [extracellular space] <-> L-Arabinose [cytosol]
   MetaNetX MNXR95913

1537. Transport of ArgAlaAla, Extracellular (ARGALAALAt)
   Arginyl-Alanyl-Alanine [extracellular space] + H+ [extracellular space] <-> Arginyl-Alanyl-Alanine [cytosol] + H+ [cytosol]

1538. Transport of ArgAlaPhe, Extracellular (ARGALAPHEt)
   Arginyl-Alanine-Phenylalanine [extracellular space] + H+ [extracellular space] <-> Arginyl-Alanine-Phenylalanine [cytosol] + H+ [cytosol]

1539. Transport of ArgAlaThr, Extracellular (ARGALATHRt)
   Arginyl-Alanyl-Threonine [extracellular space] + H+ [extracellular space] <-> Arginyl-Alanyl-Threonine [cytosol] + H+ [cytosol]

1540. Transport of ArgArgLys, Extracellular (ARGARGLYSt)
   Arginyl-Arginyl-Lysine [extracellular space] + H+ [extracellular space] <-> Arginyl-Arginyl-Lysine [cytosol] + H+ [cytosol]

1541. Transport of ArgArgMet, Extracellular (ARGARGMETt)
   Arginyl-Arginyl-Metheonine [extracellular space] + H+ [extracellular space] <-> Arginyl-Arginyl-Metheonine [cytosol] + H+ [cytosol]

1542. Transport of ArgArg, Extracellular (ARGARGt)
   Arginyl-Arginine [extracellular space] + H+ [extracellular space] <-> Arginyl-Arginine [cytosol] + H+ [cytosol]

1543. Transport of ArgCysGly, Extracellular (ARGCYSGLYt)
   Arginyl-Cystinyl-Glycine [extracellular space] + H+ [extracellular space] <-> Arginyl-Cystinyl-Glycine [cytosol] + H+ [cytosol]

1544. Transport of ArgCysSer, Extracellular (ARGCYSSERt)
   Arginyl-Cystinyl-Serine [extracellular space] + H+ [extracellular space] <-> Arginyl-Cystinyl-Serine [cytosol] + H+ [cytosol]

1545. Transport of ArgGluGlu, Extracellular (ARGGLUGLUt)
   Arginyl-Glutamyl-Glutamate [extracellular space] + H+ [extracellular space] <-> Arginyl-Glutamyl-Glutamate [cytosol] + H+ [cytosol]

1546. Transport of ArgGluPro, Extracellular (ARGGLUPROt)
   Arginyl-Glutamyl-Proline [extracellular space] + H+ [extracellular space] <-> Arginyl-Glutamyl-Proline [cytosol] + H+ [cytosol]

1547. Transport of ArgGlyGly, Extracellular (ARGGLYGLYt)
   Arginyl-Glycyl-Glycine [extracellular space] + H+ [extracellular space] <-> Arginyl-Glycyl-Glycine [cytosol] + H+ [cytosol]

1548. Transport of ArgHisThr, Extracellular (ARGHISTHRt)
   Arginyl-Histidyl-Threonine [extracellular space] + H+ [extracellular space] <-> Arginyl-Histidyl-Threonine [cytosol] + H+ [cytosol]

1549. Transport of ArgLeuPhe, Extracellular (ARGLEUPHEt)
   Arginyl-Leucyl-Phenylalanine [extracellular space] + H+ [extracellular space] <-> Arginyl-Leucyl-Phenylalanine [cytosol] + H+ [cytosol]

1550. Transport of ArgLysAsp, Extracellular (ARGLYSASPt)
   Arginyl-Lysyl-Aspartate [extracellular space] + H+ [extracellular space] <-> Arginyl-Lysyl-Aspartate [cytosol] + H+ [cytosol]

1551. Transport of ArgPheArg, Extracellular (ARGPHEARGt)
   Arginyl-Phenylalanine-Arginine [extracellular space] + H+ [extracellular space] <-> Arginyl-Phenylalanine-Arginine [cytosol] + H+ [cytosol]

1552. Transport of ArgProMet, Extracellular (ARGPROMETt)
   Arginyl-Prolyl-Methionine [extracellular space] + H+ [extracellular space] <-> Arginyl-Prolyl-Methionine [cytosol] + H+ [cytosol]

1553. Transport of ArgProThr, Extracellular (ARGPROTHRt)
   Arginyl-Prolyl-Threonine [extracellular space] + H+ [extracellular space] <-> Arginyl-Prolyl-Threonine [cytosol] + H+ [cytosol]

1554. Transport of ArgSerSer, Extracellular (ARGSERSERt)
   Arginyl-Seryl-Serine [extracellular space] + H+ [extracellular space] <-> Arginyl-Seryl-Serine [cytosol] + H+ [cytosol]

1555. Transport of L-Arginosuccinic Acid (ARGSUCte)
   N(omega)-(L-Arginino)succinate [cytosol] <-> N(omega)-(L-Arginino)succinate [extracellular space]

1556. Transport of ArgtyrVal, Extracellular (ARGTYRVALt)
   Argtyrval [extracellular space] + H+ [extracellular space] <-> Argtyrval [cytosol] + H+ [cytosol]

1557. Transport of ArgValCys, Extracellular (ARGVALCYSt)
   Arginyl-Valyl-Cysteine [extracellular space] + H+ [extracellular space] <-> Arginyl-Valyl-Cysteine [cytosol] + H+ [cytosol]

1558. Transport of ArgValTrp, Extracellular (ARGVALTRPt)
   Arginyl-Valyl-Tryptophan [extracellular space] + H+ [extracellular space] <-> Arginyl-Valyl-Tryptophan [cytosol] + H+ [cytosol]

1559. Transport of D-Arginine, Extracellular (ARG_Dte)
   D-Arginine [extracellular space] <-> D-Arginine [cytosol]

1560. Transport of L-Ascorbate by SVCT1 or SVCT2 transporter (ASCBSVCTtc)
   L-Ascorbate [extracellular space] + ATP [cytosol] + H2O [cytosol] + 2 Sodium [extracellular space] <-> ADP [cytosol] + L-Ascorbate [cytosol] + H+ [cytosol] + 2 Sodium [cytosol] + Phosphate [cytosol]
   MetaNetX MNXR138068

1561. L-ascorbate transport via facilitated diffusion (ASCBt)
   L-Ascorbate [extracellular space] <-> L-Ascorbate [cytosol]
   MetaNetX MNXR138070

1562. L-ascorbate transport via proton symport (ASCBt4)
   L-Ascorbate [extracellular space] + Sodium [extracellular space] <-> L-Ascorbate [cytosol] + Sodium [cytosol]
   MetaNetX MNXR138071

1563. L-ascorbate transport via proton symport (1:2 ascb/na ratio) (ASCBt5)
   L-Ascorbate [extracellular space] + 2 Sodium [extracellular space] <-> L-Ascorbate [cytosol] + 2 Sodium [cytosol]
   MetaNetX MNXR138072

1564. Transport of AsnAsnArg, Extracellular (ASNASNARGt)
   Asparaginyl-Asparaginyl-Arginine [extracellular space] + H+ [extracellular space] <-> Asparaginyl-Asparaginyl-Arginine [cytosol] + H+ [cytosol]

1565. Transport of AsnCysCys, Extracellular (ASNCYSCYSt)
   Asparaginyl-Cysteinyl-Cysteine [extracellular space] + H+ [extracellular space] <-> Asparaginyl-Cysteinyl-Cysteine [cytosol] + H+ [cytosol]

1566. Transport of AsnMetPro, Extracellular (ASNMETPROt)
   Asparaginyl-Methionyl-Proline [extracellular space] + H+ [extracellular space] <-> Asparaginyl-Methionyl-Proline [cytosol] + H+ [cytosol]

1567. Transport of AsnPheAsp, Extracellular (ASNPHEASPt)
   Asparaginyl-Phenylalanyl-Aspartate [extracellular space] + H+ [extracellular space] <-> Asparaginyl-Phenylalanyl-Aspartate [cytosol] + H+ [cytosol]

1568. Transport of AsnPheCys, Extracellular (ASNPHECYSt)
   Asparaginyl-Phenylalanyl-Cysteine [extracellular space] + H+ [extracellular space] <-> Asparaginyl-Phenylalanyl-Cysteine [cytosol] + H+ [cytosol]

1569. Transport of AsntyrGly, Extracellular (ASNTYRGLYt)
   Asparaginyl-Tyrosyl-Glycine [extracellular space] + H+ [extracellular space] <-> Asparaginyl-Tyrosyl-Glycine [cytosol] + H+ [cytosol]

1570. Transport of AsntyrPhe, Extracellular (ASNTYRPHEt)
   Asparaginyl-Tyrosyl-Phenylalanine [extracellular space] + H+ [extracellular space] <-> Asparaginyl-Tyrosyl-Phenylalanine [cytosol] + H+ [cytosol]

1571. Transport of AsntyrThr, Extracellular (ASNTYRTHRt)
   Asparaginyl-Tyrosyl-Threonine [extracellular space] + H+ [extracellular space] <-> Asparaginyl-Tyrosyl-Threonine [cytosol] + H+ [cytosol]

1572. Transport of AspAlaArg, Extracellular (ASPALAARGt)
   Asparaginyl-Alanyl-Arginine [extracellular space] + H+ [extracellular space] <-> Asparaginyl-Alanyl-Arginine [cytosol] + H+ [cytosol]

1573. Transport of AspAsnGlu, Extracellular (ASPASNGLUt)
   Aspartyl-Asparaginyl-Glutamate [extracellular space] + H+ [extracellular space] <-> Aspartyl-Asparaginyl-Glutamate [cytosol] + H+ [cytosol]

1574. Transport of AspGluPro, Extracellular (ASPGLUPROt)
   Aspartyl-Glutamyl-Proline [extracellular space] + H+ [extracellular space] <-> Aspartyl-Glutamyl-Proline [cytosol] + H+ [cytosol]

1575. Transport of AspGluTrp, Extracellular (ASPGLUTRPt)
   Aspartyl-Glutamyl-Tryptophan [extracellular space] + H+ [extracellular space] <-> Aspartyl-Glutamyl-Tryptophan [cytosol] + H+ [cytosol]

1576. Transport of AspGlu, Extracellular (ASPGLUt)
   Aspartyl-Glutamate [extracellular space] + H+ [extracellular space] <-> Aspartyl-Glutamate [cytosol] + H+ [cytosol]

1577. Transport of AspHisCys, Extracellular (ASPHISCYSt)
   Aspartyl-Histidyl-Cysteine [extracellular space] + H+ [extracellular space] <-> Aspartyl-Histidyl-Cysteine [cytosol] + H+ [cytosol]

1578. Transport of AspHisPro, Extracellular (ASPHISPROt)
   Aspartyl-Histidyl-Proline [extracellular space] + H+ [extracellular space] <-> Aspartyl-Histidyl-Proline [cytosol] + H+ [cytosol]

1579. Transport of AspLysGlu, Extracellular (ASPLYSGLUt)
   Aspartyl-Lysyl-Glutamate [extracellular space] + H+ [extracellular space] <-> Aspartyl-Lysyl-Glutamate [cytosol] + H+ [cytosol]

1580. Transport of AspLysHis, Extracellular (ASPLYSHISt)
   Aspartyl-Lysyl-Histidine [extracellular space] + H+ [extracellular space] <-> Aspartyl-Lysyl-Histidine [cytosol] + H+ [cytosol]

1581. Transport of AspMetAsp, Extracellular (ASPMETASPt)
   Aspartyl-Methionyl-Aspartate [extracellular space] + H+ [extracellular space] <-> Aspartyl-Methionyl-Aspartate [cytosol] + H+ [cytosol]

1582. Transport of AspProLys, Extracellular (ASPPROLYSt)
   Aspartyl-Prolyl-Lysine [extracellular space] + H+ [extracellular space] <-> Aspartyl-Prolyl-Lysine [cytosol] + H+ [cytosol]

1583. Transport of AspValAsn, Extracellular (ASPVALASNt)
   Aspartyl-Valyl-Asparagine [extracellular space] + H+ [extracellular space] <-> Aspartyl-Valyl-Asparagine [cytosol] + H+ [cytosol]

1584. ATPase  cytosolic (ATPS), EC 3.6.1.15, 3.6.1.3, 3.6.1.5, 3.6.1.8, 3.6.3.1, 3.6.3.10, 3.6.3.11, 3.6.3.12, 3.6.3.14, 3.6.3.15, 3.6.3.16, 3.6.3.17, 3.6.3.18, 3.6.3.19, 3.6.3.2, 3.6.3.20, 3.6.3.21, 3.6.3.22, 3.6.3.23, 3.6.3.24, 3.6.3.25, 3.6.3.26, 3.6.3.27, 3.6.3.28, 3.6.3.29, 3.6.3.3, 3.6.3.30, 3.6.3.31, 3.6.3.32, 3.6.3.33, 3.6.3.34, 3.6.3.35, 3.6.3.36, 3.6.3.37, 3.6.3.38, 3.6.3.39, 3.6.3.4, 3.6.3.40, 3.6.3.41, 3.6.3.42, 3.6.3.43, 3.6.3.44, 3.6.3.46, 3.6.3.47, 3.6.3.48, 3.6.3.49, 3.6.3.5, 3.6.3.50, 3.6.3.51, 3.6.3.52, 3.6.3.53, 3.6.3.54, 3.6.3.6, 3.6.3.7, 3.6.3.8, 3.6.3.9, 3.6.4.1, 3.6.4.10, 3.6.4.11, 3.6.4.12, 3.6.4.13, 3.6.4.2, 3.6.4.3, 3.6.4.4, 3.6.4.5, 3.6.4.6, 3.6.4.7, 3.6.4.8, 3.6.4.9
   ATP [cytosol] + H2O [cytosol] <-> ADP [cytosol] + H+ [extracellular space] + Phosphate [cytosol]
   Rhea 13065, 13066; KEGG R00086; MetaNetX MNXR96131

1585. Alpha-tocotrienol (Vit. E) transport (AVITE2t)
   Alpha-Tocotrienol [extracellular space] <-> Alpha-Tocotrienol [cytosol]
   MetaNetX MNXR96147

1586. Transport of Hippurate (Benzoylglycine), Extracellular (BGLYte)
   N-Benzoylglycine [cytosol] <-> N-Benzoylglycine [extracellular space]

1587. Transport of Biliverdin (BILIVERDt)
   Biliverdin cytosol [cytosol] + Sodium [cytosol] <-> Biliverdin cytosol [extracellular space] + Sodium [extracellular space]

1588. Biotin uptake (BTNt2i)
   Biotin [extracellular space] + H+ [extracellular space] <-> Biotin [cytosol] + H+ [cytosol]
   MetaNetX MNXR96334

1589. Biotin reversible transport via sodium symport (BTNt3)
   Biotin [extracellular space] + Sodium [extracellular space] <-> Biotin [cytosol] + Sodium [cytosol]
   MetaNetX MNXR96335

1590. Biotin transport via sodium symport (BTNt3i)
   ATP [cytosol] + Biotin [extracellular space] + H2O [cytosol] + 2 Sodium [extracellular space] <-> ADP [cytosol] + Biotin [cytosol] + H+ [cytosol] + 2 Sodium [cytosol] + Phosphate [cytosol]
   MetaNetX MNXR96336

1591. Biotin Transport via Sodium Symport (BTNt3i_1)
   ATP [cytosol] + Biotin [extracellular space] + H2O [cytosol] + Sodium [extracellular space] <-> ADP [cytosol] + Biotin [cytosol] + H+ [cytosol] + Sodium [cytosol] + Phosphate [cytosol]

1592. Biotin uptake (antiport) (BTNt4i)
   Biotin [extracellular space] + H+ [cytosol] <-> Biotin [cytosol] + H+ [extracellular space]
   MetaNetX MNXR96337

1593. HMR 9609 (HMR_9609)
   Biotin [extracellular space] + 2 Sodium [extracellular space] <-> Biotin [cytosol] + 2 Sodium [cytosol]

1594. Beta-Tocopherol (Vit. E) transport (BVITEt)
   Beta-Tocopherol [extracellular space] <-> Beta-Tocopherol [cytosol]
   MetaNetX MNXR96355

1595. Benzoate transport (diffusion) (BZt)
   Benzoate [extracellular space] <-> Benzoate [cytosol]
   Rhea 32811, 32812; MetaNetX MNXR96370

1596. (S)-2-Aminobutanoate (C02356t)
   (S)-2-Aminobutanoate [cytosol] <-> (S)-2-Aminobutanoate [extracellular space]

1597. Transport of N-Acetylmethionine, Extracellular (C02712te)
   N-Acetylmethionine [cytosol] + Sodium [cytosol] <-> N-Acetylmethionine [extracellular space] + Sodium [extracellular space]

1598. Transport of 5Alpha-Pregnane-3, 20-Dione, Extracellular (C03681te)
   5alpha-Pregnane-3,20-dione [cytosol] + ATP [cytosol] + H2O [cytosol] <-> 5alpha-Pregnane-3,20-dione [extracellular space] + ADP [cytosol] + H+ [cytosol] + Phosphate [cytosol]

1599. Transport of 13(S)-HPODE, Active (C04717ATP)
   13(S)-HPODE(1-) [cytosol] + ATP [cytosol] + H2O [cytosol] <-> 13(S)-HPODE(1-) [extracellular space] + ADP [cytosol] + H+ [cytosol] + Phosphate [cytosol]

1600. Transport of 13(S)-HPODE, Diffusion (C04717td)
   13(S)-HPODE(1-) [cytosol] <-> 13(S)-HPODE(1-) [extracellular space]

1601. Transport of 5(S)-HETE, Active Transport (C04805ATP)
   5(S)-HETE [cytosol] + ATP [cytosol] + H2O [cytosol] <-> 5(S)-HETE [extracellular space] + ADP [cytosol] + H+ [cytosol] + Phosphate [cytosol]

1602. Transport of 5(S)-HETE, Diffusion (C04805td)
   5(S)-HETE [cytosol] <-> 5(S)-HETE [extracellular space]

1603. Transport of 2-Hydroxyestrone, Extracellular (C05298te)
   2-Hydroxyestrone [cytosol] + ATP [cytosol] + H2O [cytosol] <-> 2-Hydroxyestrone [extracellular space] + ADP [cytosol] + H+ [cytosol] + Phosphate [cytosol]

1604. Transport of 2-Methoxyestrone, Extracellular (C05299te)
   2-Methoxyestrone [cytosol] + ATP [cytosol] + H2O [cytosol] <-> 2-Methoxyestrone [extracellular space] + ADP [cytosol] + H+ [cytosol] + Phosphate [cytosol]

1605. Transport of 16Alpha-Hydroxyestrone (C05300t)
   16alpha-Hydroxyestrone [cytosol] <-> 16alpha-Hydroxyestrone [extracellular space]

1606. Transport of 2-Hydroxyestradiol-17Beta, Extracellular (C05301te)
   2-Hydroxyestradiol-17beta [cytosol] + ATP [cytosol] + H2O [cytosol] <-> 2-Hydroxyestradiol-17beta [extracellular space] + ADP [cytosol] + H+ [cytosol] + Phosphate [cytosol]

1607. Transport of 2-Methoxyestradiol-17Beta, Extracellular (C05302te)
   2-Methoxyestradiol-17beta [cytosol] + ATP [cytosol] + H2O [cytosol] <-> 2-Methoxyestradiol-17beta [extracellular space] + ADP [cytosol] + H+ [cytosol] + Phosphate [cytosol]

1608. Transport of Taurodeoxycholate (C05463t1)
   ATP [cytosol] + H2O [cytosol] + Taurodeoxycholate [cytosol] <-> ADP [cytosol] + H+ [cytosol] + Phosphate [cytosol] + Taurodeoxycholate [extracellular space]

1609. Assumed Passive Diffusion into Extracellular Space (C05767te)
   Uroporphyrin I [cytosol] <-> Uroporphyrin I [extracellular space]

1610. Transport of Lipoxin A4, Proton Symport (C06314t)
   Lipoxin A4(1-) [cytosol] + H+ [cytosol] <-> Lipoxin A4(1-) [extracellular space] + H+ [extracellular space]

1611. Transport of Lipoxin B4, Proton Symport (C06315t)
   Lipoxin B4(1-) [cytosol] + H+ [cytosol] <-> Lipoxin B4(1-) [extracellular space] + H+ [extracellular space]

1612. Facilitated Diffusion Through Uniport Oct2 into Extracellular Space (C09642te)
   (-)-Salsolinol [cytosol] <-> (-)-Salsolinol [extracellular space]

1613. Assumed Passive Diffusion into Extracellular Space (C10164te)
   Picolinic acid; pyridine-2-carboxylic acid [cytosol] <-> Picolinic acid; pyridine-2-carboxylic acid [extracellular space]

1614. Transport of Anandamide, Diffusion (C11695td)
   Anandamide [cytosol] <-> Anandamide [extracellular space]

1615. Assumed Passive Diffusion into Extracellular Space (C13856te)
   2-Arachidonoylglycerol [cytosol] <-> 2-Arachidonoylglycerol [extracellular space]

1616. Transport of 5, 6-EET, Active Transport (C14768ATP)
   5,6-EET [cytosol] + ATP [cytosol] + H2O [cytosol] <-> 5,6-EET [extracellular space] + ADP [cytosol] + H+ [cytosol] + Phosphate [cytosol]

1617. Transport of 5, 6-EET, Diffusion (C14768td)
   5,6-EET [cytosol] <-> 5,6-EET [extracellular space]

1618. Transport of 8, 9-EET, Diffusion (C14769td1)
   8,9-EET [cytosol] <-> 8,9-EET [extracellular space]

1619. Transport of 8, 9-EET, Active Transport (C14769td2)
   8,9-EET [cytosol] + ATP [cytosol] + H2O [cytosol] <-> 8,9-EET [extracellular space] + ADP [cytosol] + H+ [cytosol] + Phosphate [cytosol]

1620. Transport of 9 (10)-Epome, Active Transport (C14825ATP)
   9(10)-EpOME [cytosol] + ATP [cytosol] + H2O [cytosol] <-> 9(10)-EpOME [extracellular space] + ADP [cytosol] + H+ [cytosol] + Phosphate [cytosol]

1621. Transport of 9 (10)-Epome, Diffusion (C14825td)
   9(10)-EpOME [cytosol] <-> 9(10)-EpOME [extracellular space]

1622. Transport of 12 (13)-Epome, FATP (C14826ATP)
   12(13)-EpOME [cytosol] + ATP [cytosol] + H2O [cytosol] <-> 12(13)-EpOME [extracellular space] + ADP [cytosol] + H+ [cytosol] + Phosphate [cytosol]

1623. Transport of 12 (13)-Epome, Diffusion (C14826td)
   12(13)-EpOME [cytosol] <-> 12(13)-EpOME [extracellular space]

1624. Glucuronidated bile acid excretion (CA-24G) (CA24Gte)
   ATP [cytosol] + Cholic acid-24glucuronide, CA-24G [cytosol] + H2O [cytosol] <-> ADP [cytosol] + Cholic acid-24glucuronide, CA-24G [extracellular space] + H+ [cytosol] + Phosphate [cytosol]

1625. Glucuronidated Compound Transport (CA-24G) (CA24Gtr)
   Cholic acid-24glucuronide, CA-24G [cytosol] <-> Cholic acid-24glucuronide, CA-24G [endoplasmic reticulum]

1626. CAMP transport (ATP-dependent) (CAMPt)
   ATP [cytosol] + CAMP [cytosol] + H2O [cytosol] <-> ADP [cytosol] + CAMP [extracellular space] + H+ [cytosol] + Phosphate [cytosol]
   MetaNetX MNXR96448

1627. Transport of Carnosine (CARNtr)
   L-Carnosine [extracellular space] <-> L-Carnosine [cytosol]

1628. Transport of L-Carnosine by the apical PEPT1 amino acid transporters across the brush border cells of the enterocytes of the intestine and renal cells (CARPEPT1tc)
   L-Carnosine [extracellular space] + H+ [extracellular space] <-> L-Carnosine [cytosol] + H+ [cytosol]
   MetaNetX MNXR96451

1629. Beta-carotene transport via diffusion (CAROtr)
   Beta-Carotene [extracellular space] <-> Beta-Carotene [cytosol]
   MetaNetX MNXR96450

1630. Xenobiotic transport (CARVEOLte)
   (-)-trans-carveol [extracellular space] <-> (-)-trans-carveol [cytosol]
   MetaNetX MNXR96452

1631. Transport of N-carbamoyl-L-aspartate (CBASPte)
   N-Carbamoyl-L-aspartate [extracellular space] <-> N-Carbamoyl-L-aspartate [cytosol]
   MetaNetX MNXR96462

1632. Cob(1)alamin transport via ABC system (CBL1abc), EC 3.6.3.33
   ATP [cytosol] + Cob(I)alamin [extracellular space] + H2O [cytosol] <-> ADP [cytosol] + Cob(I)alamin [cytosol] + H+ [cytosol] + Phosphate [cytosol]
   MetaNetX MNXR96471

1633. Calcitroic acid transport from cytosol (CCA_D3t)
   Calcitroic acid (D3) [cytosol] <-> Calcitroic acid (D3) [extracellular space]
   MetaNetX MNXR96491

1634. Glucuronidated bile acid excretion (CDCA-24G) (CDCA24Gte)
   ATP [cytosol] + Chenodeoxycholic acid-24glucuronide, CDCA-24G [cytosol] + H2O [cytosol] <-> ADP [cytosol] + Chenodeoxycholic acid-24glucuronide, CDCA-24G [extracellular space] + H+ [cytosol] + Phosphate [cytosol]

1635. Glucuronidated Compound Transport (CDCA-24G) (CDCA24Gtr)
   Chenodeoxycholic acid-24glucuronide, CDCA-24G [cytosol] <-> Chenodeoxycholic acid-24glucuronide, CDCA-24G [endoplasmic reticulum]

1636. Glucuronidated bile acid excretion (CDCA-3G) (CDCA3Gte)
   ATP [cytosol] + Chenodeoxycholic acid-3glucuronide, CDCA-3G [cytosol] + H2O [cytosol] <-> ADP [cytosol] + Chenodeoxycholic acid-3glucuronide, CDCA-3G [extracellular space] + H+ [cytosol] + Phosphate [cytosol]

1637. Glucuronidated Compound Transport (CDCA-3G) (CDCA3Gtr)
   Chenodeoxycholic acid-3glucuronide, CDCA-3G [cytosol] <-> Chenodeoxycholic acid-3glucuronide, CDCA-3G [endoplasmic reticulum]

1638. Assumed Passive Diffusion into Extracellular Space (CE0737te)
   Malonic dialdehyde [cytosol] <-> Malonic dialdehyde [extracellular space]

1639. Transport of 6-Oxo-Prostaglandin F1Alpha, Intracellular (CE0955tr)
   6-oxo-prostaglandin F1alpha [endoplasmic reticulum] <-> 6-oxo-prostaglandin F1alpha [cytosol]

1640. Transport of 5-S-Cysteinyldopa (CE1261t)
   5-S-Cysteinyldopa [cytosol] <-> 5-S-Cysteinyldopa [extracellular space]

1641. Active Transport of 8-Dehydrocholesterol (CE1297t)
   8-dehydrocholesterol; 3beta-Cholesta-5,8-dien-3-ol [cytosol] + ATP [cytosol] + H2O [cytosol] <-> 8-dehydrocholesterol; 3beta-Cholesta-5,8-dien-3-ol [extracellular space] + ADP [cytosol] + H+ [cytosol] + Phosphate [cytosol]

1642. Transport of 8-Dehydrocholesterol, Diffusion (CE1297td)
   8-dehydrocholesterol; 3beta-Cholesta-5,8-dien-3-ol [cytosol] <-> 8-dehydrocholesterol; 3beta-Cholesta-5,8-dien-3-ol [extracellular space]

1643. Transport of 17Alpha-Hydroxypregnenolone Sulfate, Extracellular (CE1352te)
   17Alpha-Hydroxypregnenolone Sulfate [cytosol] + ATP [cytosol] + H2O [cytosol] <-> 17Alpha-Hydroxypregnenolone Sulfate [extracellular space] + ADP [cytosol] + H+ [cytosol] + Phosphate [cytosol]

1644. Transport of HomocysteineThiolactone (CE1401te)
   Homocysteine thiolactone [cytosol] <-> Homocysteine thiolactone [extracellular space]

1645. Transport (ATP-Dependent) into Extracellular Space (CE1447te)
   11-dehydrothromboxane B2 [cytosol] + ATP [cytosol] + H2O [cytosol] <-> 11-dehydrothromboxane B2 [extracellular space] + ADP [cytosol] + H+ [cytosol] + Phosphate [cytosol]

1646. Transport of N-Acetyl-L-Asparagine (CE1556td)
   N-acetyl-L-asparagine [cytosol] <-> N-acetyl-L-asparagine [extracellular space]

1647. Transport of 9-Cis-Retinoate (CE1617te)
   9-cis-retinoate [cytosol] <-> 9-cis-retinoate [extracellular space]

1648. Transport (ATP-Dependent) into Extracellular Space (CE2006te)
   4-hydroxy-2-nonenal [cytosol] + ATP [cytosol] + H2O [cytosol] <-> 4-hydroxy-2-nonenal [extracellular space] + ADP [cytosol] + H+ [cytosol] + Phosphate [cytosol]

1649. Transport for Beta-Hydroxy-Beta-Methylbutyrate (CE2028t)
   Beta-hydroxy-beta-methylbutyrate [cytosol] <-> Beta-hydroxy-beta-methylbutyrate [extracellular space]

1650. Transport (ATP-Dependent) into Extracellular Space (CE2047te)
   9,10-hydroxyoctadec-12(Z)-enoate [cytosol] + ATP [cytosol] + H2O [cytosol] <-> 9,10-hydroxyoctadec-12(Z)-enoate [extracellular space] + ADP [cytosol] + H+ [cytosol] + Phosphate [cytosol]

1651. Transport (ATP-Dependent) into Extracellular Space (CE2049te)
   12,13-hydroxyoctadec-9(Z)-enoate [cytosol] + ATP [cytosol] + H2O [cytosol] <-> 12,13-hydroxyoctadec-9(Z)-enoate [extracellular space] + ADP [cytosol] + H+ [cytosol] + Phosphate [cytosol]

1652. Transport of 6, 7-Dihydroxy-1, 2, 3, 4-Tetrahydroisoquinoline (CE2172t)
   6,7-dihydroxy-1,2,3,4-tetrahydroisoquinoline [cytosol] <-> 6,7-dihydroxy-1,2,3,4-tetrahydroisoquinoline [extracellular space]

1653. Transport of 5Alpha-Androstane-3Alpha, 17Beta-Diol, Extracellular (CE2209te)
   5alpha-androstane-3alpha,17beta-diol [cytosol] + ATP [cytosol] + H2O [cytosol] <-> 5alpha-androstane-3alpha,17beta-diol [extracellular space] + ADP [cytosol] + H+ [cytosol] + Phosphate [cytosol]

1654. Transport of Allopregnanolone, Extracellular (CE2211te)
   Allopregnanolone [cytosol] + ATP [cytosol] + H2O [cytosol] <-> Allopregnanolone [extracellular space] + ADP [cytosol] + H+ [cytosol] + Phosphate [cytosol]

1655. Transport of 6-Trans-Leukotriene B4, Active Transport (CE2445t)
   6-trans-leukotriene B4 [cytosol] + ATP [cytosol] + H2O [cytosol] <-> 6-trans-leukotriene B4 [extracellular space] + ADP [cytosol] + H+ [cytosol] + Phosphate [cytosol]

1656. Ce2512Te (CE2512te)
   13Z)-13-docosenoic acid [cytosol] <-> 13Z)-13-docosenoic acid [extracellular space]

1657. HMR 0321 (HMR_0321)
   ATP [cytosol] + 13Z)-13-docosenoic acid [cytosol] + H2O [cytosol] <-> ADP [cytosol] + 13Z)-13-docosenoic acid [extracellular space] + H+ [cytosol] + Phosphate [cytosol]

1658. Transport by Ent1/Ent2 into Extracellular Space (CE2705t)
   7,8-Dihydrobiopterin [extracellular space] <-> 7,8-Dihydrobiopterin [cytosol]

1659. Transport of O-Methylhippurate, Extracellular (CE2934t)
   O-methylhippurate [cytosol] <-> O-methylhippurate [extracellular space]

1660. Transport of Cis, Cis-11, 14-Eicosadienoyl Coenzyme A, Active Transport (CE4843t)
   ATP [cytosol] + Cis,Cis-11,14-Eicosadienoic Acid [cytosol] + H2O [cytosol] <-> ADP [cytosol] + Cis,Cis-11,14-Eicosadienoic Acid [extracellular space] + H+ [cytosol] + Phosphate [cytosol]

1661. Transport of Cis, Cis-11, 14-Eicosadienoyl Coenzyme A, Diffusion (CE4843td)
   Cis,Cis-11,14-Eicosadienoic Acid [cytosol] <-> Cis,Cis-11,14-Eicosadienoic Acid [extracellular space]

1662. Transport (ATP-Dependent) into Extracellular Space (CE4877te)
   15-deoxy-prostaglandin J2 [cytosol] + ATP [cytosol] + H2O [cytosol] <-> 15-deoxy-prostaglandin J2 [extracellular space] + ADP [cytosol] + H+ [cytosol] + Phosphate [cytosol]

1663. Transport by Pmat Transporter into Extracellular Space (CE4890te)
   N-methylsalsolinol [cytosol] + H+ [cytosol] <-> N-methylsalsolinol [extracellular space] + H+ [extracellular space]

1664. Facilitated Diffusion Through Uniport Oct2 into Extracellular Space (CE4890te2)
   N-methylsalsolinol [cytosol] <-> N-methylsalsolinol [extracellular space]